One subsystem of SRR9274882.asm1 (Gibbons-Lab/2021_microbiome_course_data), a genome-scale metabolic model of an organism or community that the file does not name: 4 reactions and 1 gene.
The model file names no subsystems; reactions are grouped by the subsystem or pathway that their identifiers have in BiGG, VMH, KEGG or MetaCyc, so a group may be only a fragment of its pathway.

- 5-Oxo-4,5-dihydrofuran-2-acetate + H2O -> 3-Oxoadipate + H+ in the cytosol. 3-oxoadipate enol-lactone hydrolase (EC 3.1.1.24), no gene assigned.
- 3-Oxoadipate + Succinyl-CoA -> 3-Oxoadipyl-CoA + Succinate in the cytosol. 3-oxoadipate CoA-transferase (EC 2.8.3.6), no gene assigned.
- 3,4-Dihydroxybenzoate + O2 -> Cis,cis-Butadiene-1,2,4-tricarboxylate + 2 H+ in the cytosol. Protocatechuate 3 4 dioxygenase (EC 1.13.11.3), no gene assigned.
- Cis,cis-Butadiene-1,2,4-tricarboxylate + H+ -> 4-Carboxymuconolactone in the cytosol. 3 carboxy cis cis muconate cycloisomerase (EC 5.5.1.2), encoded by k141_84_121.

Subsystem: Aromatic Compounds Degradation, B Ketoadipate pathway